Cell Envelope Biosynthesis in an organism or community that the file does not name
Subsystem of GCF_964251365.1 (pascalaldo/bigg_models_data), a genome-scale metabolic model of an organism or community that the file does not name. It holds 19 reactions and 23 genes.
The model file names no subsystems; reactions are grouped by the subsystem or pathway that their identifiers have in BiGG, VMH, KEGG or MetaCyc, so a group may be only a fragment of its pathway.

reaction | equation | compartment | EC | gene rule | PMID
D-alanine-D-alanine ligase (reversible) | 2 D-Alanine + ATP ⇌ ADP + D-Alanyl-D-alanine + H+ + Phosphate | cytosol | 6.3.2.4 | CLOINNGCF_964251365_08830 or CLOINNGCF_964251365_19990 | -
UDP-N-acetylmuramoyl-L-alanyl-D-glutamyl-meso-2,6-diaminopimeloyl-D-alanyl-D-alanine synthetase | D-Alanyl-D-alanine + ATP + UDP-N-acetylmuramoyl-L-alanyl-D-gamma-glutamyl-meso-2,6-diaminopimelate → ADP + H+ + Phosphate + UDP-N-acetylmuramoyl-L-alanyl-D-glutamyl-meso-2,6-diaminopimeloyl-D-alanyl-D-alanine | cytosol | 6.3.2.10 | CLOINNGCF_964251365_08825 or CLOINNGCF_964251365_18210 | -
Phospho-N-acetylmuramoyl-pentapeptide-transferase (meso-2,6-diaminopimelate) | Undecaprenyl phosphate + UDP-N-acetylmuramoyl-L-alanyl-D-glutamyl-meso-2,6-diaminopimeloyl-D-alanyl-D-alanine → Undecaprenyl-diphospho-N-acetylmuramoyl-L-alanyl-D-glutamyl-meso-2,6-diaminopimeloyl-D-alanyl-D-alanine + UMP | cytosol | 2.7.8.13 | CLOINNGCF_964251365_19020 | -
UDP-N-acetylglucosamine-N-acetylmuramyl-(pentapeptide)pyrophosphoryl-undecaprenol N-acetylglucosamine transferase | UDP-N-acetyl-D-glucosamine + Undecaprenyl-diphospho-N-acetylmuramoyl-L-alanyl-D-glutamyl-meso-2,6-diaminopimeloyl-D-alanyl-D-alanine → H+ + Undecaprenyl-diphospho-N-acetylmuramoyl-(N-acetylglucosamine)-L-ala-D-glu-meso-2,6-diaminopimeloyl-D-ala-D-ala + UDP | cytosol | 2.4.1.227 | CLOINNGCF_964251365_19425 | -
Fatty-acid-CoA thioesterase (decanoate) | Decanoyl-CoA (n-C10:0CoA) + H2O → CoA + Decanoate (n-C10:0) + H+ | cytosol | 3.1.2.2 | - | -
Fatty-acid-CoA thioesterase (tetradecanoate) | H2O + Tetradecanoyl-CoA (n-C14:0CoA) → CoA + H+ + Tetradecanoate (n-C14:0) | cytosol | 3.1.2.2 | - | -
Glucosamine-1-phosphate N-acetyltransferase | Acetyl-CoA + D-Glucosamine 1-phosphate → N-Acetyl-D-glucosamine 1-phosphate + CoA + H+ | cytosol | 2.3.1.157, 2.3.1.4 | CLOINNGCF_964251365_14760 or CLOINNGCF_964251365_20620 | -
UDP-N-acetylglucosamine diphosphorylase | N-Acetyl-D-glucosamine 1-phosphate + H+ + UTP → Diphosphate + UDP-N-acetyl-D-glucosamine | cytosol | 2.7.7.23 | CLOINNGCF_964251365_14760 or CLOINNGCF_964251365_20620 | -
UDP-N-acetylglucosamine 1-carboxyvinyltransferase | Phosphoenolpyruvate + UDP-N-acetyl-D-glucosamine → Phosphate + UDP-N-acetyl-3-O-(1-carboxyvinyl)-D-glucosamine | cytosol | 2.5.1.7 | CLOINNGCF_964251365_21965 | -
UDP-N-acetylenolpyruvoylglucosamine reductase | H+ + NADPH + UDP-N-acetyl-3-O-(1-carboxyvinyl)-D-glucosamine → NADP+ + UDP-N-acetylmuramate | cytosol | 1.3.1.98 | CLOINNGCF_964251365_13010 or CLOINNGCF_964251365_19420 | -
UDP-N-acetylmuramoyl-L-alanine synthetase | L-Alanine + ATP + UDP-N-acetylmuramate → ADP + H+ + Phosphate + UDP-N-acetylmuramoyl-L-alanine | cytosol | 6.3.2.8 | CLOINNGCF_964251365_01130 | -
UDP-N-acetylmuramoyl-L-alanyl-D-glutamate synthetase | ATP + D-Glutamate + UDP-N-acetylmuramoyl-L-alanine → ADP + H+ + Phosphate + UDP-N-acetylmuramoyl-L-alanyl-D-glutamate | cytosol | 6.3.2.9 | CLOINNGCF_964251365_19015 | -
UDP-N-acetylmuramoyl-L-alanyl-D-glutamyl-meso-2,6-diaminopimelate synthetase | Meso-2,6-Diaminoheptanedioate + ATP + UDP-N-acetylmuramoyl-L-alanyl-D-glutamate → ADP + H+ + Phosphate + UDP-N-acetylmuramoyl-L-alanyl-D-gamma-glutamyl-meso-2,6-diaminopimelate | cytosol | 6.3.2.13 | CLOINNGCF_964251365_14420 | -
UTP-glucose-1-phosphate uridylyltransferase (irreversible) | D-Glucose 1-phosphate + H+ + UTP → Diphosphate + UDPglucose | cytosol | 2.7.7.64, 2.7.7.9 | CLOINNGCF_964251365_14760 | -
Glutamine-fructose-6-phosphate transaminase | D-Fructose 6-phosphate + L-Glutamine → D-Glucosamine 6-phosphate + L-Glutamate | cytosol | 2.6.1.16 | CLOINNGCF_964251365_08500 or CLOINNGCF_964251365_11245 or CLOINNGCF_964251365_15775 or CLOINNGCF_964251365_21850 | -
Phosphoglucosamine mutase | D-Glucosamine 1-phosphate ⇌ D-Glucosamine 6-phosphate | cytosol | 5.4.2.10 | CLOINNGCF_964251365_04335 | -
Glutamate racemase | D-Glutamate ⇌ L-Glutamate | cytosol | 5.1.1.3 | CLOINNGCF_964251365_04595 | -
Myo-inositol 1-phosphatase | H2O + 1D-myo-Inositol 1-phosphate → Myo-Inositol + Phosphate | cytosol | 3.1.3.25 | CLOINNGCF_964251365_03620 or CLOINNGCF_964251365_18145 | -
Undecaprenyl-diphosphatase | H2O + Undecaprenyl diphosphate → H+ + Phosphate + Undecaprenyl phosphate | cytosol | - | CLOINNGCF_964251365_19010 | -